SRR9274967.asm1 (Gibbons-Lab/2021_microbiome_course_data): Pyrimidine catabolism
Organism: an organism or community that the file does not name
5 reactions and 4 genes.
The model file names no subsystems; reactions are grouped by the subsystem or pathway that their identifiers have in BiGG, VMH, KEGG or MetaCyc, so a group may be only a fragment of its pathway.

reaction | equation | compartment | EC | gene rule | PMID
DHPM1: Dihydropyrimidinase (5,6-dihydrouracil) | 5,6-dihydrouracil + H2O -> N-Carbamoyl-beta-alanine + H+ | cytosol | 3.5.2.2 | k141_3_209 | -
DHPM2: Dihydropyrimidinase (dihydrothymine) | 5,6-Dihydrothymine + H2O -> 3-Ureidoisobutyrate + H+ | cytosol | 3.5.2.2 | k141_3_209 | -
BUP2: Beta-ureidopropionase (D-3-amino-isobutanoate forming) | 3-Ureidoisobutyrate + H2O + 2 H+ -> D-3-Amino-isobutanoate + CO2 + Ammonium | cytosol | - | k141_3_205 | -
DURAD: Dihydrouracil dehydrogenase (NADP) | 5,6-dihydrouracil + NADP+ <-> H+ + NADPH + Uracil | cytosol | 1.3.1.2 | k141_62_22 or (k141_20_78 and k141_62_22) | -
DURAD2: Dihydrothymin dehydrogenase (NADP) | 5,6-Dihydrothymine + NADP+ <-> H+ + NADPH + Thymine | cytosol | 1.3.1.2 | k141_20_78 and k141_62_22 | -